BiGGr 469008_91: Murein Recycling
Organism: Escherichia coli BL21(DE3) (genome 469008.91)
5 reactions and 5 genes.
The model file names no subsystems; reactions are grouped by the subsystem or pathway that their identifiers have in BiGG, VMH, KEGG or MetaCyc, so a group may be only a fragment of its pathway.

1. N-acetylglucosamine kinase, EC 2.7.1.59
   N-acetyl-D-glucosamine + ATP(4-) -> N-acetyl-D-glucosamine 6-phosphate(2-) + ADP(3-) + hydron  (cytosol)
   Genes: EBJEKACP_01145

2. L-alanyl-gamma-glutamate epimerase, EC 5.1.1.20
   L-alanyl-D-glutamate(1-) <-> L-alanyl-L-glutamate(1-)  (cytosol)
   Genes: EBJEKACP_01338

3. L-alanyl-gamma-L-glutamate peptidase, EC 3.4.13.18
   L-alanyl-L-glutamate(1-) + H2O -> L-alanine + L-glutamate(1-)  (cytosol)
   Genes: EBJEKACP_00241

4. 1,6-anhydrous-N-Acetylmuramate kinase
   1,6-anhydro-N-acetyl-beta-muramate + ATP(4-) + H2O -> N-acetyl-beta-muramate 6-phosphate + ADP(3-) + hydron  (cytosol)
   Genes: EBJEKACP_01628

5. D-alanine-D-alanine dipeptidase, EC 3.4.13.22
   D-alanyl-D-alanine zwitterion + H2O -> 2 D-alanine  (cytosol)
   Genes: EBJEKACP_01482

Genes: EBJEKACP_01145, EBJEKACP_01338, EBJEKACP_00241, EBJEKACP_01628, EBJEKACP_01482